Reactions with no subsystem in Bradyrhizobium japonicum
Subsystem of Bradyrhizobium japonicum (jmcamza/biotech-strains-gems), a genome-scale metabolic model of Bradyrhizobium japonicum. It holds 27 reactions and 21 genes.

reaction | equation | compartment | EC | gene rule | PMID
ALCD3: Alcohol dehydrogenase (propanol) | NAD+ + 1-Propanol <=> H+ + NADH + Propanal | cytosol | 1.1.1.202 | WP_014491195.1 or WP_039149846.1 | -
ASR2: Arsenate reductase (thioredoxin) | Arsenate + Reduced thioredoxin => Arsenite + H2O + Oxidized thioredoxin | cytosol | 1.20.4.4 | QIH94_RS03495 | -
CMLDC: 4 carboxymuconolactone decarboxylase | 4-Carboxymuconolactone => CO2 + H+ + 5-Oxo-4,5-dihydrofuran-2-acetate | cytosol | 4.1.1.44 | WP_014494584.1 | -
CYSTS_2: Cystathionine b synthase | L-Homocysteine + L-Serine => H2O + L Cystathionine | cytosol | - | - | -
CYSTGL_1: Cystathionine g lyase | H2O + L Cystathionine => 2-Oxobutanoate + L-Cysteine + Ammonium | cytosol | - | WP_014493926.1 | -
SCYSSL_1: SCYSSL | 2 Reduced glutathione + S-Sulfo-L-cysteine <=> L-Cysteine + Oxidized glutathione + H+ + Sulfite | cytosol | - | - | -
Growth: Biomass reaction | 0.000223 10-Formyltetrahydrofolate [cytosol] + 0.513689 L-Alanine [cytosol] + 0.000223 S-Adenosyl-L-methionine [cytosol] + 0.295792 L-Arginine [cytosol] + 0.241055 L-Asparagine [cytosol] + 0.241055 L-Aspartate [cytosol] + 54.1248 ATP [cytosol] + 0.005205 Calcium [cytosol] + 0.005205 Chloride [cytosol] + 0.000576 CoA [cytosol] + 0.0001 Co2+ [cytosol] + 0.133508 CTP [cytosol] + 0.000709 Cu2+ [cytosol] + 0.09158 L-Cysteine [cytosol] + 0.026166 DATP [cytosol] + 0.027017 DCTP [cytosol] + 0.027017 DGTP [cytosol] + 0.026166 DTTP [cytosol] + 0.000223 FAD [cytosol] + 0.006715 Fe2+ [cytosol] + 0.007808 Fe3+ [cytosol] + 0.26316 L-Glutamine [cytosol] + 0.26316 L-Glutamate [cytosol] + 0.612638 Glycine [cytosol] + 0.215096 GTP [cytosol] + 48.6015 H2O [cytosol] + 0.094738 L-Histidine [cytosol] + 0.290529 L-Isoleucine [cytosol] + 0.195193 Potassium [cytosol] + 0.019456 KDO(2)-lipid IV(A) [periplasm] + 0.450531 L-Leucine [cytosol] + 0.343161 L-Lysine [cytosol] + 0.153686 L-Methionine [cytosol] + 0.008675 Magnesium [cytosol] + 0.000223 5,10-Methylenetetrahydrofolate [cytosol] + 0.000691 Mn2+ [cytosol] + 0.0001 Menaquinol 8 [cytosol] + 0.013894 Two disacharide linked murein units, pentapeptide crosslinked tetrapeptide (A2pm->D-ala) (middle of chain) [periplasm] + 0.001831 NAD+ [cytosol] + 0.000447 NADP+ [cytosol] + 0.017868 Phosphatidylethanolamine (dihexadecanoyl, n-C16:0) [cytosol] + 0.045946 Phosphatidylethanolamine (dihexadecanoyl, n-C16:0) [periplasm] + 0.054154 Phosphatidylethanolamine (dihexadec-9enoyl, n-C16:1) [cytosol] + 0.02106 Phosphatidylethanolamine (dihexadec-9enoyl, n-C16:1) [periplasm] + 0.185265 L-Phenylalanine [cytosol] + 0.000223 Protoheme [cytosol] + 0.221055 L-Proline [cytosol] + 0.000223 Pyridoxal 5'-phosphate [cytosol] + 0.000223 Riboflavin [cytosol] + 0.215792 L-Serine [cytosol] + 0.000223 Siroheme [cytosol] + 0.004338 Sulfate [cytosol] + 0.000223 5,6,7,8-Tetrahydrofolate [cytosol] + 0.000223 Thiamine diphosphate [cytosol] + 0.253687 L-Threonine [cytosol] + 0.056843 L-Tryptophan [cytosol] + 0.137896 L-Tyrosine [cytosol] + 0.144104 UTP [cytosol] + 0.423162 L-Valine [cytosol] + 0.000341 Zinc [cytosol] => 53.95 ADP [cytosol] + 53.95 H+ [cytosol] + 53.9457 Phosphate [cytosol] + 0.773903 Diphosphate [cytosol] | several | - | - | -
ECOAH5_2: 3 hydroxyacyl CoA dehydratase  3 hydroxydodecanoyl CoA | (S)-3-Hydroxydodecanoyl-CoA <=> H2O + Trans Dodec 2 enoyl CoA | cytosol | - | WP_014495952.1 or WP_014496869.1 | -
FLDO: NAD(P)H-flavin oxidoreductase | Reduced FMN + NADP+ => FMN + H+ + NADPH | cytosol | 1.5.1.39 | WP_028169817.1 | -
GRXR: Glutaredoxin reductase | Glutaredoxin (oxidized) + 2 Reduced glutathione => Glutaredoxin (reduced) + Oxidized glutathione | cytosol | 1.8.4.2 | grxC or WP_080583966.1 | -
GTHPe_1: Glutathione peroxidase | Oxidized glutathione + 2 H2O <=> 2 Reduced glutathione + Hydrogen peroxide | extracellular space | - | QIH94_RS09505 | -
HACD1_2: 3 hydroxyacyl CoA dehydrogenase  acetoacetyl CoA | Acetoacetyl-CoA + H+ + NADH <=> NAD+ + S 3 Hydroxybutyryl CoA | cytosol | - | QIH94_RS04080 | -
ECOAH1_2: 3 hydroxyacyl CoA dehydratase  3 hydroxybutanoyl CoA | S 3 Hydroxybutyryl CoA <=> Crotonoyl-CoA + H2O | cytosol | - | WP_014495952.1 or WP_014496869.1 | -
HOPNTAL3 | 4-Hydroxy-2-oxopentanoate => Acetaldehyde + Pyruvate | cytosol | 4.1.3.39 | - | -
ALCD2yi: Alcohol dehydrogenase (ethanol, NADP) | Acetaldehyde + H+ + NADPH => Ethanol + NADP+ | cytosol | 1.1.1.71 | WP_014493570.1 | -
KARA1i: Acetohydroxy acid isomeroreductase | (S)-2-Acetolactate + H+ + NADPH => (R)-2,3-Dihydroxy-3-methylbutanoate + NADP+ | cytosol | 1.1.1.86 | ilvC | -
KAT2: 3-ketoacyl-CoA thiolase | 3-Oxohexanoyl-CoA + CoA => Acetyl-CoA + Butanoyl-CoA | cytosol | 2.3.1.9 | WP_014491695.1 or WP_014495953.1 or WP_014497454.1 | -
HMGCOASi: Hydroxymethylglutaryl CoA synthase (ir) | Acetoacetyl-CoA + Acetyl-CoA + H2O => CoA + H+ + Hydroxymethylglutaryl CoA C27H39N7O20P3S | cytosol | 2.3.3.10 | - | -
KAT3: 3-ketoacyl-CoA thiolase | 3-Oxooctanoyl-CoA + CoA => Acetyl-CoA + Hexanoyl-CoA (n-C6:0CoA) | cytosol | 2.3.1.9 | WP_014491695.1 or WP_014497454.1 | -
KAT4: 3-ketoacyl-CoA thiolase | 3-Oxodecanoyl-CoA + CoA => Acetyl-CoA + Octanoyl-CoA (n-C8:0CoA) | cytosol | 2.3.1.9 | WP_014491695.1 or WP_014497454.1 | -
KAT5: 3-ketoacyl-CoA thiolase | 3-Oxododecanoyl-CoA + CoA => Acetyl-CoA + Decanoyl-CoA (n-C10:0CoA) | cytosol | 2.3.1.9 | WP_014491695.1 or WP_014497454.1 | -
KAT6: 3-ketoacyl-CoA thiolase | 3-Oxotetradecanoyl-CoA + CoA => Acetyl-CoA + Dodecanoyl-CoA (n-C12:0CoA) | cytosol | 2.3.1.9 | WP_014491695.1 or WP_014497454.1 | -
KAT7: 3-ketoacyl-CoA thiolase | 3-Oxohexadecanoyl-CoA + CoA => Acetyl-CoA + Tetradecanoyl-CoA (n-C14:0CoA) | cytosol | 2.3.1.9 | WP_014491695.1 or WP_014497454.1 | -
PGK_1: Phosphoglycerate kinase | 3-Phospho-D-glyceroyl phosphate + ADP <=> 3-Phospho-D-glycerate + ATP | cytosol | - | WP_014498145.1 | -
PGM_1: Phosphoglycerate mutase | 3-Phospho-D-glycerate <=> D-Glycerate 2-phosphate | cytosol | 5.4.2.12 | WP_014494483.1 | -
SDPTAi: Succinyldiaminopimelate transaminase | L-Glutamate + N-Succinyl-2-L-amino-6-oxoheptanedioate => 2-Oxoglutarate + N-Succinyl-LL-2,6-diaminoheptanedioate | cytosol | 2.6.1.17 | WP_028169969.1 | -
XYLI2i: Xylose isomerase | D-Fructose => D-Glucose | cytosol | 5.3.1.5 | WP_014491325.1 | -

Genes: WP_014493570.1, WP_014491195.1, WP_039149846.1, QIH94_RS03495, WP_014494584.1, WP_014493926.1, WP_014495952.1, WP_014496869.1, WP_028169817.1, grxC, WP_080583966.1, QIH94_RS09505, QIH94_RS04080, ilvC, WP_014491695.1, WP_014495953.1, WP_014497454.1, WP_014498145.1, WP_014494483.1, WP_028169969.1, WP_014491325.1